Methionine and cysteine metabolism in Staphylococcus aureus A8796
Subsystem of AGORA2 Staphylococcus aureus A8796, a genome-scale metabolic model of Staphylococcus aureus A8796, version 2.01. It holds 19 reactions and 20 genes.

1. Methyltransferase (5MTHCYST), EC 2.1.1.-
   5 Methyltetrahydropteroyltri L glutamate + S-Adenosyl-L-homocysteine + H+ <-> S-Adenosyl-L-methionine + Tetrahydropteroyltri L glutamate  (cytosol)
   Genes: SLAG_RS12400
   MetaNetX MNXR29256

2. S-adenosylhomocysteine nucleosidase reversible (AHCYSNS_r), EC 3.2.2.9
   S-Adenosyl-L-homocysteine + H2O <-> Adenine + S-Ribosyl-L-homocysteine  (cytosol)
   Genes: SLAG_RS13185 and SLAG_RS13185
   MetaNetX MNXR579

3. S-ribosylhomocysteine cleavage enzyme (RHCCE), EC 4.4.1.21
   S-Ribosyl-L-homocysteine -> 4,5-dihydroxy-2,3-pentanedione + L-homocysteine  (cytosol)
   Genes: SLAG_RS14965
   MetaNetX MNXR4623

4. Cystathionine Beta-Synthase (CYSTS), EC 4.2.1.22
   L-homocysteine + L-serine -> L-cystathionine + H2O  (cytosol)
   Genes: 553577.3.1683_8.peg or 553577.3.2525_5.peg
   Rhea 10115; KEGG R01290; MetaNetX MNXR97019

5. Cystathionine G-Lyase (CYSTGL), EC 4.4.1.1
   L-cystathionine + H2O -> 2-Oxobutanoate + L-cysteine + Ammonium  (cytosol)
   Genes: SLAG_RS12810
   Rhea 14008; KEGG R01001; MetaNetX MNXR97012

6. O-succinylhomoserine lyase (elimination), reversible (SHSL4r), EC 4.2.99.9
   H2O + O-Succinyl-L-homoserine <-> 2-Oxobutanoate + H+ + Ammonium + Succinate  (cytosol)
   Genes: SLAG_RS12415
   MetaNetX MNXR84197

7. O-succinylhomoserine lyase reversible (SHSL1r), EC 4.2.99.9
   L-cysteine + O-Succinyl-L-homoserine <-> L-cystathionine + H+ + Succinate  (cytosol)
   Genes: SLAG_RS12415
   MetaNetX MNXR15065

8. cystathionine b-lyase (CYSTL), EC 4.4.1.8
   L-cystathionine + H2O -> L-homocysteine + Ammonium + Pyruvate  (cytosol)
   Genes: SLAG_RS12410
   MetaNetX MNXR93712

9. Methionine Synthase (METS), EC 2.1.1.13
   5-Methyltetrahydrofolate + L-homocysteine -> H+ + L-methionine + 5,6,7,8-Tetrahydrofolate  (cytosol)
   Rhea 11175; KEGG R00946; MetaNetX MNXR101481

10. Methionine Adenosyltransferase (METAT), EC 2.5.1.6
   ATP + H2O + L-methionine -> S-Adenosyl-L-methionine + phosphate + Diphosphate  (cytosol)
   Genes: SLAG_RS09595
   Rhea 21083; KEGG R00177; MetaNetX MNXR101407

11. L-methionine-S-oxide reductase, reversible (METSOXR1r), EC 1.8.4.13, 1.8.4.14
   L-Methionine Sulfoxide + Reduced thioredoxin <-> H2O + L-methionine + Oxidized thioredoxin  (cytosol)
   Genes: SLAG_RS13920 or SLAG_RS0103625
   MetaNetX MNXR83306

12. cysteine synthase (Thiosulfate) (CYSS3r), EC 2.5.1.47
   O-Acetyl-L-serine + Reduced thioredoxin + thiosulfate(2-) <-> Acetate + L-cysteine + H+ + Sulfite + Oxidized thioredoxin  (cytosol)
   Genes: SLAG_RS17000 or SLAG_RS08260
   MetaNetX MNXR82091

13. Cysteine Desulfhydrase (CYSDS), EC 4.4.1.1
   L-cysteine + H2O -> Hydrogen sulfide + Ammonium + Pyruvate  (cytosol)
   Genes: SLAG_RS12810 or SLAG_RS12410
   MetaNetX MNXR82085

14. cysteine synthase (CYSS), EC 2.5.1.47
   O-Acetyl-L-serine + Hydrogen sulfide -> Acetate + L-cysteine + H+  (cytosol)
   Genes: 553577.3.1683_8.peg or 553577.3.2525_5.peg
   MetaNetX MNXR30965

15. O-Acetyl-L-homoserine succinate-lyase (adding cysteine) (METB1), EC 2.5.1.48
   O-Acetyl-L-homoserine + L-cysteine -> Acetate + L-cystathionine + H+  (cytosol)
   Genes: 553577.3.1606.peg
   MetaNetX MNXR79604

16. 5 methyltetrahydropteroyltriglutamate homocysteine S methyltransferase (MTHPTGHM), EC 2.1.1.14
   5 Methyltetrahydropteroyltri L glutamate + L-homocysteine -> L-methionine + Tetrahydropteroyltri L glutamate  (cytosol)
   Genes: 553577.3.1603_18.peg
   MetaNetX MNXR7613

17. homoserine O-trans-acetylase (HSERTA), EC 2.3.1.31
   Acetyl-CoA + L-homoserine <-> O-Acetyl-L-homoserine + CoA  (cytosol)
   Genes: 553577.3.1976.peg
   MetaNetX MNXR3046

18. Serine acetyltransferase (EC 2.3.1.30) (SERATi)
   Acetyl-CoA + L-serine -> O-Acetyl-L-serine + CoA  (cytosol)
   Genes: 553577.3.2322_1.peg or 553577.3.630_3.peg
   MetaNetX MNXR4808

19. L-Serine Ammonia-Lyase Ec:4.3.1.17 (r0060)
   L-serine -> Ammonium + Pyruvate  (cytosol)
   Genes: SLAG_RS06055 and SLAG_RS06060
   MetaNetX MNXR84190

Genes: SLAG_RS12400, SLAG_RS13185, SLAG_RS12810, SLAG_RS12410, 553577.3.1683_8.peg, 553577.3.2525_5.peg, SLAG_RS17000, SLAG_RS08260, 553577.3.1976.peg, SLAG_RS09595, 553577.3.1606.peg, SLAG_RS13920, SLAG_RS0103625, 553577.3.1603_18.peg, SLAG_RS14965, 553577.3.2322_1.peg, 553577.3.630_3.peg, SLAG_RS12415, SLAG_RS06055, SLAG_RS06060